One subsystem of AGORA 1.03 Achromobacter xylosoxidans NBRC 15126 = ATCC 27061, a genome-scale metabolic model of Achromobacter xylosoxidans NBRC 15126 = ATCC 27061: 5 reactions and 12 genes.

- D-Galactonate → 2-Dehydro-3-deoxy-D-galactonate + Water in the cytosol. galactonate dehydratase (EC 4.2.1.140, 4.2.1.6), encoded by g.208127.CDS.5658 or g.208127.CDS.5658.
- 2-Dehydro-3-deoxy-D-galactonate + ATP → 2-Dehydro-3-deoxy-D-galactonate 6-phosphate + ADP + proton in the cytosol. 2-dehydro-3-deoxygalactonokinase (EC 2.7.1.178, 2.7.1.58), encoded by g.208127.CDS.5819.
- 2-Dehydro-3-deoxy-D-galactonate 6-phosphate ⇌ Glyceraldehyde 3-phosphate + pyruvate in the cytosol. 2-dehydro-3-deoxy-6-phosphogalactonate aldolase (EC 4.1.2.21, 4.1.2.55), encoded by g.208127.CDS.5704 or g.208127.CDS.392.
- D-Glucose 1-phosphate + proton + UTP ⇌ Diphosphate + UDPglucose in the cytosol. UTP-Glucose-1-Phosphate Uridylyltransferase, encoded by g.208127.CDS.1844 or g.208127.CDS.1039.
- UDPglucose ⇌ UDP-D-galactose(2-) in the cytosol. UDPglucose 4-Epimerase (EC 5.1.3.2), encoded by g.208127.CDS.5463 or g.208127.CDS.5095 or g.208127.CDS.4656 or g.208127.CDS.4531 or g.208127.CDS.6014 or g.208127.CDS.5480.

Subsystem: Galactose metabolism